Naphthalene degradation in Acinetobacter lwoffii CIP 70 31
Subsystem of AGORA2 Acinetobacter lwoffii CIP 70 31, a genome-scale metabolic model of Acinetobacter lwoffii CIP 70 31, version 2.01. It holds 3 reactions and 1 gene.

1. salicylate,NADH:oxygen oxidoreductase (HSNOOX), EC 1.14.13.1
   4-Hydroxymethylsalicylate + 2 H+ + NADH + O2 -> 4-Hydroxymethylcatechol + CO2 + H2O + NAD+  (cytosol)
   Genes: F924_RS01435

2. salicylate,NADH:oxygen oxidoreductase (MCREAOOX), EC 1.14.13.1
   2 H+ + m-Cresotic acid + NADH + O2 -> 4-Methylcatechol + CO2 + H2O + NAD+  (cytosol)
   Genes: F924_RS01435

3. salicylate,NADH:oxygen oxidoreductase (SNOOX), EC 1.14.13.1
   3-Methylsalicylate + 2 H+ + NADH + O2 -> 3-Methylcatechol + CO2 + H2O + NAD+  (cytosol)
   Genes: F924_RS01435